5-methoxy-6-methylbenzimidazolyl adenosylcobamide biosynthesis from adenosylcobinamide-GDP in an organism or community that the file does not name
Subsystem of output_orthofinder_from_CFT073 (PaulineGHG/aucomana), a genome-scale metabolic model of an organism or community that the file does not name. It holds 3 reactions and 3 genes.

1. Nicotinate-nucleotide--dimethylbenzimidazole phosphoribosyltransferase (RXN-19301)
   β-nicotinate D-ribonucleotide + 5-methoxy-6-methylbenzimidazole => 5-methoxy-6-methylbenzimidazole ribotide phosphate + nicotinate + H+  (cytosol)
   Genes: SF2059

2. Cobalamin [5'-phosphate] synthase (RXN-19305)
   adenosylcobinamide-GDP + 5-methoxy-6-methylbenzimidazole ribotide phosphate => Coα-[α-(5-methoxy-6-methylbenzimidazolyl)]-Coβ-adenosylcobamide 5'-phosphate + GMP + H+  (cytosol)
   Genes: SF2060

3. Alpha-ribazole-5'-phosphate phosphatase (RXN-19322)
   Coα-[α-(5-methoxy-6-methylbenzimidazolyl)]-Coβ-adenosylcobamide 5'-phosphate + H2O => Coα-[α-(5-methoxy-6-methyl-benzimidazolyl)]-Coβ-adenosylcobamide + phosphate  (cytosol)
   Genes: SF0643

Genes: SF2059, SF2060, SF0643